Transport in an organism or community that the file does not name
Subsystem of EcuniculiEcunIII-L (maureencarey/paradigm), a genome-scale metabolic model of an organism or community that the file does not name. It holds 111 reactions and 18 genes.
The model file names no subsystems; reactions are grouped by the subsystem or pathway that their identifiers have in BiGG, VMH, KEGG or MetaCyc, so a group may be only a fragment of its pathway.

- ATP [cytosol] + L-Carnitine [extracellular space] + H2O [cytosol] => ADP [cytosol] + L-Carnitine [cytosol] + H+ [cytosol] + Phosphate [cytosol]. L-carnitine transport via ABC system, encoded by M970_111340-t41_1-p1.
- ATP [cytosol] + H2O [cytosol] + D-Xylose [extracellular space] => ADP [cytosol] + H+ [cytosol] + Phosphate [cytosol] + D-Xylose [cytosol]. D-xylose transport via ABC system, encoded by M970_111580-t41_1-p1.
- ATP [cytosol] + H2O [cytosol] + D-Methionine [extracellular space] => ADP [cytosol] + H+ [cytosol] + D-Methionine [cytosol] + Phosphate [cytosol]. D-methionine transport via ABC system, encoded by M970_030330-t41_1-p1.
- ATP [cytosol] + Crotonobetaine [extracellular space] + H2O [cytosol] => ADP [cytosol] + Crotonobetaine [cytosol] + H+ [cytosol] + Phosphate [cytosol]. Crotonobetaine transport in via ABC system, encoded by M970_111340-t41_1-p1.
- ATP [cytosol] + H2O [cytosol] + Proline betaine [extracellular space] => ADP [cytosol] + H+ [cytosol] + Phosphate [cytosol] + Proline betaine [cytosol]. Proline betaine transport in via ABC system (EC 3.6.3.32), encoded by M970_111340-t41_1-p1.
- D-Galactose [extracellular space] + H+ [extracellular space] => D-Galactose [cytosol] + H+ [cytosol]. D galactose transport in via proton symport, encoded by M970_040130-t41_1-p1.
- ATP [cytosol] + H2O [cytosol] + Phosphate [extracellular space] => ADP [cytosol] + H+ [cytosol] + 2 Phosphate [cytosol]. Phosphate transport via ABC system (EC 3.6.3.27), encoded by M970_080070-t41_1-p1.
- ATP [cytosol] + H2O [cytosol] + Spermidine [extracellular space] => ADP [cytosol] + H+ [cytosol] + Phosphate [cytosol] + Spermidine [cytosol]. Spermidine transport via ABC system (EC 3.6.3.31), encoded by M970_111340-t41_1-p1.
- ATP [cytosol] + Iron (Fe3+) [extracellular space] + H2O [cytosol] => ADP [cytosol] + Iron (Fe3+) [cytosol] + H+ [cytosol] + Phosphate [cytosol]. Iron (III) transport via ABC system (EC 3.6.3.30), encoded by M970_111580-t41_1-p1.
- ATP [cytosol] + H2O [cytosol] + Putrescine [extracellular space] => ADP [cytosol] + H+ [cytosol] + Phosphate [cytosol] + Putrescine [cytosol]. Putrescine transport via ABC system (EC 3.6.3.31), encoded by M970_111340-t41_1-p1.
- ATP [cytosol] + H2O [cytosol] + Potassium [extracellular space] + Sodium [cytosol] => ADP [cytosol] + H+ [cytosol] + Potassium [cytosol] + Sodium [extracellular space] + Phosphate [cytosol]. Na+/K+ Exchanging ATPase (EC 3.6.3.9), encoded by M970_020260-t41_1-p1.
- ARSENOBETAINE C5H11AsO2 [extracellular space] + ATP [cytosol] + H2O [cytosol] => ADP [cytosol] + ARSENOBETAINE C5H11AsO2 [cytosol] + H+ [cytosol] + Phosphate [cytosol]. Arsenobetaine transport in via ABC system, encoded by M970_111340-t41_1-p1.
- ATP [cytosol] + Calcium [cytosol] + H2O [cytosol] => ADP [cytosol] + Calcium [extracellular space] + H+ [cytosol] + Phosphate [cytosol]. Calcium efflux  via ABC system (EC 3.6.3.8), encoded by M970_020260-t41_1-p1.
- ATP [cytosol] + Ferrichrome C24H38FeN9O11 [extracellular space] + H2O [cytosol] => ADP [cytosol] + Ferrichrome C24H38FeN9O11 [cytosol] + H+ [cytosol] + Phosphate [cytosol]. Ferrichrome transport via ABC system, encoded by M970_080070-t41_1-p1 or M970_101460-t41_1-p1.
- ATP [cytosol] + Gamma-butyrobetaine [extracellular space] + H2O [cytosol] => ADP [cytosol] + Gamma-butyrobetaine [cytosol] + H+ [cytosol] + Phosphate [cytosol]. Gamma butyrobetaine transport in via ABC system, encoded by M970_111340-t41_1-p1.
- ATP [cytosol] + Choline [extracellular space] + H2O [cytosol] => ADP [cytosol] + Choline [cytosol] + H+ [cytosol] + Phosphate [cytosol]. Choline transport via ABC system, encoded by M970_111340-t41_1-p1.
- ATP [cytosol] + H2O [cytosol] + L-Proline [extracellular space] => ADP [cytosol] + H+ [cytosol] + Phosphate [cytosol] + L-Proline [cytosol]. L-proline transport via ABC system, encoded by M970_111340-t41_1-p1.
- ATP [cytosol] + H2O [cytosol] + Zinc [extracellular space] => ADP [cytosol] + H+ [cytosol] + Phosphate [cytosol] + Zinc [cytosol]. Zinc transport via ABC system (EC 3.6.3.5), encoded by M970_051190-t41_1-p1 or M970_111580-t41_1-p1.
- ATP [cytosol] + 2 Citrate [extracellular space] + Iron (Fe3+) [extracellular space] + H2O [cytosol] => ADP [cytosol] + 2 Citrate [cytosol] + Iron (Fe3+) [cytosol] + H+ [cytosol] + Phosphate [cytosol]. Iron  III  dicitrate transport via ABC system, encoded by M970_111580-t41_1-p1.
- ATP [cytosol] + Ectoine [extracellular space] + H2O [cytosol] => ADP [cytosol] + Ectoine [cytosol] + H+ [cytosol] + Phosphate [cytosol]. Ecotine transport in via ABC system, encoded by M970_111340-t41_1-p1.
- ATP [cytosol] + Fe2+ [extracellular space] + H2O [cytosol] => ADP [cytosol] + Fe2+ [cytosol] + H+ [cytosol] + Phosphate [cytosol]. Iron (II) transport via ABC system, encoded by M970_050360-t41_1-p1.
- ATP [cytosol] + Glycine betaine [extracellular space] + H2O [cytosol] => ADP [cytosol] + Glycine betaine [cytosol] + H+ [cytosol] + Phosphate [cytosol]. Glycine betaine transport via ABC system, encoded by M970_111340-t41_1-p1.
- ATP [cytosol] + H2O [cytosol] + L-Methionine [extracellular space] => ADP [cytosol] + H+ [cytosol] + L-Methionine [cytosol] + Phosphate [cytosol]. L-methionine transport via ABC system, encoded by M970_030330-t41_1-p1.
- ATP [cytosol] + H2O [cytosol] + Manganese [extracellular space] => ADP [cytosol] + H+ [cytosol] + Manganese [cytosol] + Phosphate [cytosol]. Manganese transport via ABC system (EC 3.6.3.35), encoded by M970_111580-t41_1-p1.
- ATP [cytosol] + H2O [cytosol] + Nickel [extracellular space] => ADP [cytosol] + H+ [cytosol] + Nickel [cytosol] + Phosphate [cytosol]. Nickel transport via ABC system (EC 3.6.3.24), encoded by M970_030330-t41_1-p1.
- ATP [cytosol] + H2O [cytosol] + H+ [cytosol] => ADP [cytosol] + 2 H+ [extracellular space] + Phosphate [cytosol]. H+-exporting ATPase (EC 3.6.3.6), encoded by M970_100960-t41_1-p1.
- ATP [cytosol] + Choline sulfate [extracellular space] + H2O [cytosol] => ADP [cytosol] + Choline sulfate [cytosol] + H+ [cytosol] + Phosphate [cytosol]. Choline sulfate transport in via ABC system, encoded by M970_111340-t41_1-p1.
- ATP [cytosol] + H2O [cytosol] + Protoheme C34H30FeN4O4 [extracellular space] => ADP [cytosol] + H+ [cytosol] + Protoheme C34H30FeN4O4 [cytosol] + Phosphate [cytosol]. Heme transport via ABC system (EC 3.6.3.41), no gene assigned.
- ATP [cytosol] + L-Cysteine [extracellular space] + H2O [cytosol] => ADP [cytosol] + L-Cysteine [cytosol] + H+ [cytosol] + Phosphate [cytosol]. L-cysteine transport via ABC system (EC 3.6.3.21), no gene assigned.
- H2O [cytosol] + Diphosphate [cytosol] => H+ [extracellular space] + 2 Phosphate [cytosol]. Pyrophosphate energized proton pump (EC 3.6.1.1), no gene assigned.
- ATP [cytosol] + H2O [cytosol] + Molybdate [extracellular space] => ADP [cytosol] + H+ [cytosol] + Molybdate [cytosol] + Phosphate [cytosol]. Molybdate transport via ABC system (EC 3.6.3.29), no gene assigned.
- ATP [cytosol] + Co2+ [extracellular space] + H2O [cytosol] => ADP [cytosol] + Co2+ [cytosol] + H+ [cytosol] + Phosphate [cytosol]. Cobalt transport via ABC system, no gene assigned.
- ATP [cytosol] + H2O [cytosol] + Magnesium [extracellular space] => ADP [cytosol] + H+ [cytosol] + Magnesium [cytosol] + Phosphate [cytosol]. Magnesium transport via ABC system (EC 3.6.3.2), no gene assigned.
- ATP [cytosol] + H2O [cytosol] + Sulfate [extracellular space] => ADP [cytosol] + H+ [cytosol] + Phosphate [cytosol] + Sulfate [cytosol]. Sulfate transport via ABC system (EC 3.6.3.25), no gene assigned.
- L-Glutamate [extracellular space] + H+ [extracellular space] => L-Glutamate [cytosol] + H+ [cytosol]. L glutamate transport via proton symport  reversible, no gene assigned.
- H+ [extracellular space] + D-Xylose [extracellular space] => H+ [cytosol] + D-Xylose [cytosol]. D-xylose transport in via proton symport, no gene assigned.
- H+ [extracellular space] + Manganese [extracellular space] => H+ [cytosol] + Manganese [cytosol]. Manganese transport in via proton symport, no gene assigned.
- ATP [cytosol] + H2O [cytosol] + Methanesulfonate [extracellular space] => ADP [cytosol] + H+ [cytosol] + Methanesulfonate [cytosol] + Phosphate [cytosol]. Methanesulfonate transport via ABC system, no gene assigned.
- ATP [cytosol] + H2O [cytosol] + L-Histidine [extracellular space] => ADP [cytosol] + H+ [cytosol] + L-Histidine [cytosol] + Phosphate [cytosol]. L-histidine transport via ABC system (EC 3.6.3.21), no gene assigned.
- ATP [cytosol] + H2O [cytosol] + Thiosulfate [extracellular space] => ADP [cytosol] + H+ [cytosol] + Phosphate [cytosol] + Thiosulfate [cytosol]. Thiosulfate transport via ABC system (EC 3.6.3.25), no gene assigned.
- L-Aspartate [extracellular space] + H+ [extracellular space] => L-Aspartate [cytosol] + H+ [cytosol]. L aspartate reversible transport via proton symport, no gene assigned.
- ADP [cytosol] + 3 H+ [extracellular space] + Phosphate [cytosol] => ATP [cytosol] + H2O [cytosol] + 2 H+ [cytosol]. ATP synthase three protons for one ATP, no gene assigned.
- ATP [cytosol] + H2O [cytosol] + Phosphatidylglycerol (ditetradec-7-enoyl, n-C14:1) [cytosol] => ADP [cytosol] + H+ [cytosol] + Phosphatidylglycerol (ditetradec-7-enoyl, n-C14:1) [extracellular space] + Phosphate [cytosol]. Phosphatidylglycerol transport via ABC system (n-C14:1, periplasm), encoded by M970_030150-t41_1-p1 or M970_101160-t41_1-p1 or M970_111190-t41_1-p1.
- ATP [cytosol] + H2O [cytosol] + Phosphatidylglycerol (dioctadecanoyl, n-C18:0) [cytosol] => ADP [cytosol] + H+ [cytosol] + Phosphatidylglycerol (dioctadecanoyl, n-C18:0) [extracellular space] + Phosphate [cytosol]. Phosphatidylglycerol transport via ABC system (n-C18:0, periplasm), encoded by M970_030150-t41_1-p1 or M970_101160-t41_1-p1 or M970_111190-t41_1-p1.
- ATP [cytosol] + Cu+ [cytosol] + H2O [cytosol] => ADP [cytosol] + Cu+ [extracellular space] + H+ [cytosol] + Phosphate [cytosol]. Copper (Cu +1) ABC transporter (periplasm), encoded by M970_071490-t41_1-p1.
- ATP [cytosol] + H2O [cytosol] + Phosphatidylglycerophosphate (ditetradecanoyl, n-C14:0) [cytosol] => ADP [cytosol] + H+ [cytosol] + Phosphatidylglycerophosphate (ditetradecanoyl, n-C14:0) [extracellular space] + Phosphate [cytosol]. Phosphatidylglycerophosphate transport via ABC system (n-C14:0, periplasm), encoded by M970_030150-t41_1-p1 or M970_101160-t41_1-p1 or M970_111190-t41_1-p1.
- 4-Amino-4-deoxy-L-arabinose modified core oligosaccharide lipid A [extracellular space] + ATP [cytosol] + H2O [cytosol] => 4-Amino-4-deoxy-L-arabinose modified core oligosaccharide lipid A [cytosol] + ADP [cytosol] + H+ [cytosol] + Phosphate [cytosol]. Arabinose modified core oligosaccharide lipid A transport via ABC system (periplasm to extracellular), encoded by M970_080070-t41_1-p1 or M970_101460-t41_1-p1.
- ATP [cytosol] + Coenzyme A [cytosol] + Decanoate (n-C10:0) [extracellular space] + H+ [extracellular space] => AMP [cytosol] + Decanoyl-CoA (n-C10:0CoA) [cytosol] + H+ [cytosol] + Diphosphate [cytosol]. Fatty-acid-CoA ligase (decanoate transport via vectoral Co-A coupling), encoded by M970_100810-t41_1-p1 or M970_100830-t41_1-p1.
- ATP [cytosol] + Coenzyme A [cytosol] + H+ [extracellular space] + Hexadecenoate (n-C16:1) [extracellular space] => AMP [cytosol] + H+ [cytosol] + Hexadecenoyl-CoA (n-C16:1CoA) [cytosol] + Diphosphate [cytosol]. Fatty-acid-CoA ligase (hexadecenoate transport via vectoral Co-A coupling), encoded by M970_100810-t41_1-p1 or M970_100830-t41_1-p1.
- ATP [cytosol] + Coenzyme A [cytosol] + H+ [extracellular space] + Octadecanoate (n-C18:0) [extracellular space] => AMP [cytosol] + H+ [cytosol] + Diphosphate [cytosol] + Stearoyl-CoA (n-C18:0CoA) [cytosol]. Fatty-acid-CoA ligase (octadecanoate transport via vectoral Co-A coupling), encoded by M970_100810-t41_1-p1 or M970_100830-t41_1-p1.
- ATP [cytosol] + Chromate [extracellular space] + H2O [cytosol] => ADP [cytosol] + Chromate [cytosol] + H+ [cytosol] + Phosphate [cytosol]. Chromate transport via ABC system (periplasm), encoded by M970_101460-t41_1-p1.
- Iron (Fe3+) [extracellular space] + GTP [cytosol] + H2O [cytosol] => Iron (Fe3+) [cytosol] + GDP [cytosol] + H+ [cytosol] + Phosphate [cytosol]. Iron (III) transport via ABC system (GTP) (periplasm), encoded by M970_061130-t41_1-p1.
- ATP [cytosol] + H2O [cytosol] + Isethionic acid [extracellular space] => ADP [cytosol] + H+ [cytosol] + Isethionic acid [cytosol] + Phosphate [cytosol]. Isethionate transport via ABC system (periplasm), encoded by M970_051190-t41_1-p1.
- ATP [cytosol] + H2O [cytosol] + Heptosyl-glucosyl-heptosyl-heptosyl-kdo2-lipidA [cytosol] => ADP [cytosol] + H+ [cytosol] + Heptosyl-glucosyl-heptosyl-heptosyl-kdo2-lipidA [extracellular space] + Phosphate [cytosol]. Geobacter metallireucens modelified lipid A transport via ABC system (periplasm), encoded by M970_030150-t41_1-p1.
- ATP [cytosol] + H2O [cytosol] + Heptosyl-glucosyl-heptosyl-heptosyl-kdo2-lipidA (glucosediamine) [cytosol] => ADP [cytosol] + H+ [cytosol] + Heptosyl-glucosyl-heptosyl-heptosyl-kdo2-lipidA (glucosediamine) [extracellular space] + Phosphate [cytosol]. Geobacter metallireucens modelified lipid A transport via ABC system (periplasm), encoded by M970_030150-t41_1-p1.
- ATP [cytosol] + H2O [cytosol] + Tungstate [extracellular space] => ADP [cytosol] + H+ [cytosol] + Phosphate [cytosol] + Tungstate [cytosol]. Tungstate transport via ABC system (periplasm), encoded by M970_101460-t41_1-p1.
- ATP [cytosol] + H2O [cytosol] + (O16 antigen)x4 core oligosaccharide lipid A [extracellular space] => ADP [cytosol] + H+ [cytosol] + (O16 antigen)x4 core oligosaccharide lipid A [cytosol] + Phosphate [cytosol]. O16 antigen (x4) core oligosaccharide lipid A transport via ABC system (periplasm to extracellular), encoded by M970_080070-t41_1-p1 or M970_101460-t41_1-p1.
- ATP [cytosol] + Phosphoethanolamine KDO(2)-lipid (A) [extracellular space] + H2O [cytosol] => ADP [cytosol] + Phosphoethanolamine KDO(2)-lipid (A) [cytosol] + H+ [cytosol] + Phosphate [cytosol]. Phosphoethanolamine lipid A transport via ABC system (periplasm to extracellular), encoded by M970_080070-t41_1-p1 or M970_101460-t41_1-p1.
- ATP [cytosol] + H2O [cytosol] + 1,2-dihexadec-9-enoyl-sn-glycerol 3-phosphate [cytosol] => ADP [cytosol] + H+ [cytosol] + 1,2-dihexadec-9-enoyl-sn-glycerol 3-phosphate [extracellular space] + Phosphate [cytosol]. Phosphatidate transport via ABC system (n-C16:1, periplasm), encoded by M970_030150-t41_1-p1 or M970_101160-t41_1-p1 or M970_111190-t41_1-p1.
- ATP [cytosol] + H2O [cytosol] + Sulfite [extracellular space] => ADP [cytosol] + H+ [cytosol] + Phosphate [cytosol] + Sulfite [cytosol]. Sulfite transport via ABC system (periplasm), encoded by M970_101460-t41_1-p1.
- ATP [cytosol] + Coenzyme A [cytosol] + H+ [extracellular space] + Tetradecanoate (n-C14:0) [extracellular space] => AMP [cytosol] + H+ [cytosol] + Diphosphate [cytosol] + Tetradecanoyl-CoA (n-C14:0CoA) [cytosol]. Fatty-acid-CoA ligase (tetradecanoate transport via vectoral Co-A coupling), encoded by M970_100810-t41_1-p1 or M970_100830-t41_1-p1.
- ATP [cytosol] + H2O [cytosol] + Phosphatidylethanolamine (ditetradec-7-enoyl, n-C14:1) [cytosol] => ADP [cytosol] + H+ [cytosol] + Phosphatidylethanolamine (ditetradec-7-enoyl, n-C14:1) [extracellular space] + Phosphate [cytosol]. Phosphatidylethanolamine transport via ABC system (n-C14:1, periplasm), encoded by M970_030150-t41_1-p1 or M970_101160-t41_1-p1 or M970_111190-t41_1-p1.
- ATP [cytosol] + Coenzyme A [cytosol] + H+ [extracellular space] + Tetradecenoate (n-C14:1) [extracellular space] => AMP [cytosol] + H+ [cytosol] + Diphosphate [cytosol] + Tetradecenoyl-CoA (n-C14:1CoA) [cytosol]. Fatty-acid-CoA ligase (tetradecenoate transport via vectoral Co-A coupling), encoded by M970_100810-t41_1-p1 or M970_100830-t41_1-p1.
- ATP [cytosol] + Coenzyme A [cytosol] + H+ [extracellular space] + Hexadecanoate (n-C16:0) [extracellular space] => AMP [cytosol] + H+ [cytosol] + Palmitoyl-CoA (n-C16:0CoA) [cytosol] + Diphosphate [cytosol]. Fatty-acid-CoA ligase (hexadecanoate transport via vectoral Co-A coupling), encoded by M970_100810-t41_1-p1 or M970_100830-t41_1-p1.
- ATP [cytosol] + Coenzyme A [cytosol] + H+ [extracellular space] + Octadecenoate (n-C18:1) [extracellular space] => AMP [cytosol] + H+ [cytosol] + Octadecenoyl-CoA (n-C18:1CoA) [cytosol] + Diphosphate [cytosol]. Fatty-acid-CoA ligase (octadecenoate transport via vectoral Co-A coupling), encoded by M970_100810-t41_1-p1 or M970_100830-t41_1-p1.
- ATP [cytosol] + H2O [cytosol] + Phosphatidylglycerol (dihexadec-9-enoyl, n-C16:1) [cytosol] => ADP [cytosol] + H+ [cytosol] + Phosphatidylglycerol (dihexadec-9-enoyl, n-C16:1) [extracellular space] + Phosphate [cytosol]. Phosphatidylglycerol transport via ABC system (n-C16:1, periplasm), encoded by M970_030150-t41_1-p1 or M970_101160-t41_1-p1 or M970_111190-t41_1-p1.
- ATP [cytosol] + Coenzyme A [cytosol] + H+ [extracellular space] + Hexanoate (n-C6:0) [extracellular space] => AMP [cytosol] + H+ [cytosol] + Hexanoyl-CoA (n-C6:0CoA) [cytosol] + Diphosphate [cytosol]. Fatty-acid-CoA ligase (hexanoate transport via vectoral Co-A coupling), encoded by M970_100810-t41_1-p1 or M970_100830-t41_1-p1.
- ATP [cytosol] + H2O [cytosol] + Phosphatidylglycerophosphate (dihexadecanoyl, n-C16:0) [cytosol] => ADP [cytosol] + H+ [cytosol] + Phosphatidylglycerophosphate (dihexadecanoyl, n-C16:0) [extracellular space] + Phosphate [cytosol]. Phosphatidylglycerophosphate transport via ABC system (n-C16:0, periplasm), encoded by M970_030150-t41_1-p1 or M970_101160-t41_1-p1 or M970_111190-t41_1-p1.
- ATP [cytosol] + H2O [cytosol] + Phosphatidylglycerophosphate (dioctadec-11-enoyl, n-C18:1) [cytosol] => ADP [cytosol] + H+ [cytosol] + Phosphatidylglycerophosphate (dioctadec-11-enoyl, n-C18:1) [extracellular space] + Phosphate [cytosol]. Phosphatidylglycerophosphate transport via ABC system (n-C18:1, periplasm), encoded by M970_030150-t41_1-p1 or M970_101160-t41_1-p1 or M970_111190-t41_1-p1.
- D-Allose [extracellular space] + ATP [cytosol] + H2O [cytosol] => ADP [cytosol] + D-Allose [cytosol] + H+ [cytosol] + Phosphate [cytosol]. D-allose transport via ABC system (periplasm), encoded by M970_111580-t41_1-p1.
- ATP [cytosol] + (enterobacterial common antigen)x4 core oligosaccharide lipid A [extracellular space] + H2O [cytosol] => ADP [cytosol] + (enterobacterial common antigen)x4 core oligosaccharide lipid A [cytosol] + H+ [cytosol] + Phosphate [cytosol]. Enterobacterial common antigen (x4) core oligosaccharide lipid A transport via ABC system (periplasm to extracellular), encoded by M970_080070-t41_1-p1 or M970_101460-t41_1-p1.
- ATP [cytosol] + Ethanesulfonate [extracellular space] + H2O [cytosol] => ADP [cytosol] + Ethanesulfonate [cytosol] + H+ [cytosol] + Phosphate [cytosol]. Ethanesulfonate transport via ABC system (periplasm), encoded by M970_051190-t41_1-p1.
- ATP [cytosol] + Coenzyme A [cytosol] + Dodecanoate (n-C12:0) [extracellular space] + H+ [extracellular space] => AMP [cytosol] + Dodecanoyl-CoA (n-C12:0CoA) [cytosol] + H+ [cytosol] + Diphosphate [cytosol]. Fatty-acid-CoA ligase (dodecanoate transport via vectoral Co-A coupling), encoded by M970_100810-t41_1-p1 or M970_100830-t41_1-p1.
- ATP [cytosol] + H2O [cytosol] + 1,2-ditetradec-7-enoyl-sn-glycerol 3-phosphate [cytosol] => ADP [cytosol] + H+ [cytosol] + 1,2-ditetradec-7-enoyl-sn-glycerol 3-phosphate [extracellular space] + Phosphate [cytosol]. Phosphatidate transport via ABC system (n-C14:1, periplasm), encoded by M970_030150-t41_1-p1 or M970_101160-t41_1-p1 or M970_111190-t41_1-p1.
- ATP [cytosol] + Coenzyme A [cytosol] + H+ [extracellular space] + Octanoate (n-C8:0) [extracellular space] => AMP [cytosol] + H+ [cytosol] + Octanoyl-CoA (n-C8:0CoA) [cytosol] + Diphosphate [cytosol]. Fatty-acid-CoA ligase (octanoate transport via vectoral Co-A coupling), encoded by M970_100810-t41_1-p1 or M970_100830-t41_1-p1.
- ATP [cytosol] + H2O [cytosol] + 1,2-ditetradecanoyl-sn-glycerol 3-phosphate [cytosol] => ADP [cytosol] + H+ [cytosol] + 1,2-ditetradecanoyl-sn-glycerol 3-phosphate [extracellular space] + Phosphate [cytosol]. Phosphatidate transport via ABC system (n-C14:0, periplasm), encoded by M970_030150-t41_1-p1 or M970_101160-t41_1-p1 or M970_111190-t41_1-p1.
- ATP [cytosol] + Butanesulfonate [extracellular space] + H2O [cytosol] => ADP [cytosol] + Butanesulfonate [cytosol] + H+ [cytosol] + Phosphate [cytosol]. Butanesulfonate transport via ABC system (periplasm), encoded by M970_051190-t41_1-p1.
- ATP [cytosol] + H2O [cytosol] + 1,2-dihexadecanoyl-sn-glycerol 3-phosphate [cytosol] => ADP [cytosol] + H+ [cytosol] + 1,2-dihexadecanoyl-sn-glycerol 3-phosphate [extracellular space] + Phosphate [cytosol]. Phosphatidate transport via ABC system (n-C16:0, periplasm), encoded by M970_030150-t41_1-p1 or M970_101160-t41_1-p1 or M970_111190-t41_1-p1.
- ATP [cytosol] + H2O [cytosol] + Phosphatidylethanolamine (ditetradecanoyl, n-C14:0) [cytosol] => ADP [cytosol] + H+ [cytosol] + Phosphatidylethanolamine (ditetradecanoyl, n-C14:0) [extracellular space] + Phosphate [cytosol]. Phosphatidylethanolamine transport via ABC system (n-C14:0, periplasm), encoded by M970_030150-t41_1-p1 or M970_101160-t41_1-p1 or M970_111190-t41_1-p1.
- ATP [cytosol] + H2O [cytosol] + Phosphatidylethanolamine (dihexadecanoyl, n-C16:0) [cytosol] => ADP [cytosol] + H+ [cytosol] + Phosphatidylethanolamine (dihexadecanoyl, n-C16:0) [extracellular space] + Phosphate [cytosol]. Phosphatidylethanolamine transport via ABC system (n-C16:0, periplasm), encoded by M970_030150-t41_1-p1 or M970_101160-t41_1-p1 or M970_111190-t41_1-p1.
- ATP [cytosol] + H2O [cytosol] + Phosphatidylethanolamine (dihexadec-9enoyl, n-C16:1) [cytosol] => ADP [cytosol] + H+ [cytosol] + Phosphatidylethanolamine (dihexadec-9enoyl, n-C16:1) [extracellular space] + Phosphate [cytosol]. Phosphatidylethanolamine transport via ABC system (n-C16:1, periplasm), encoded by M970_030150-t41_1-p1 or M970_101160-t41_1-p1 or M970_111190-t41_1-p1.
- ATP [cytosol] + H2O [cytosol] + Phosphatidylglycerol (dihexadecanoyl, n-C16:0) [cytosol] => ADP [cytosol] + H+ [cytosol] + Phosphatidylglycerol (dihexadecanoyl, n-C16:0) [extracellular space] + Phosphate [cytosol]. Phosphatidylglycerol transport via ABC system (n-C16:0, periplasm), encoded by M970_030150-t41_1-p1 or M970_101160-t41_1-p1 or M970_111190-t41_1-p1.
- ATP [cytosol] + H2O [cytosol] + Phosphatidylglycerol (didodecanoyl, n-C12:0) [cytosol] => ADP [cytosol] + H+ [cytosol] + Phosphatidylglycerol (didodecanoyl, n-C12:0) [extracellular space] + Phosphate [cytosol]. Phosphatidylglycerol transport via ABC system (n-C12:0, periplasm), encoded by M970_030150-t41_1-p1 or M970_101160-t41_1-p1 or M970_111190-t41_1-p1.
- Chitobiose [extracellular space] + Phosphoenolpyruvate [cytosol] => Chitobiose-6-phosphate [cytosol] + Pyruvate [cytosol]. Chitobiose transport via PTS, encoded by M970_010020-t41_1-p1.
- ATP [cytosol] + H2O [cytosol] + Phosphatidylglycerophosphate (didodecanoyl, n-C12:0) [cytosol] => ADP [cytosol] + H+ [cytosol] + Phosphatidylglycerophosphate (didodecanoyl, n-C12:0) [extracellular space] + Phosphate [cytosol]. Phosphatidylglycerophosphate transport via ABC system (n-C12:0, periplasm), encoded by M970_030150-t41_1-p1 or M970_101160-t41_1-p1 or M970_111190-t41_1-p1.
- ATP [cytosol] + H2O [cytosol] + Phosphatidylglycerol (ditetradecanoyl, n-C14:0) [cytosol] => ADP [cytosol] + H+ [cytosol] + Phosphatidylglycerol (ditetradecanoyl, n-C14:0) [extracellular space] + Phosphate [cytosol]. Phosphatidylglycerol transport via ABC system (n-C14:0, periplasm), encoded by M970_030150-t41_1-p1 or M970_101160-t41_1-p1 or M970_111190-t41_1-p1.
- ATP [cytosol] + H2O [cytosol] + Phosphatidylglycerophosphate (ditetradec-7-enoyl, n-C14:1) [cytosol] => ADP [cytosol] + H+ [cytosol] + Phosphatidylglycerophosphate (ditetradec-7-enoyl, n-C14:1) [extracellular space] + Phosphate [cytosol]. Phosphatidylglycerophosphate transport via ABC system (n-C14:1, periplasm), encoded by M970_030150-t41_1-p1 or M970_101160-t41_1-p1 or M970_111190-t41_1-p1.
- ATP [cytosol] + H2O [cytosol] + Phosphatidylglycerol (dioctadec-11-enoyl, n-C18:1) [cytosol] => ADP [cytosol] + H+ [cytosol] + Phosphatidylglycerol (dioctadec-11-enoyl, n-C18:1) [extracellular space] + Phosphate [cytosol]. Phosphatidylglycerol transport via ABC system (n-C18:1, periplasm), encoded by M970_030150-t41_1-p1 or M970_101160-t41_1-p1 or M970_111190-t41_1-p1.
- ATP [cytosol] + H2O [cytosol] + Sulfoacetate [extracellular space] => ADP [cytosol] + H+ [cytosol] + Phosphate [cytosol] + Sulfoacetate [cytosol]. Sulfoacetate transport via ABC system (periplasm), encoded by M970_051190-t41_1-p1.
- ATP [cytosol] + H2O [cytosol] + Phosphatidylglycerophosphate (dihexadec-9-enoyl, n-C16:1) [cytosol] => ADP [cytosol] + H+ [cytosol] + Phosphatidylglycerophosphate (dihexadec-9-enoyl, n-C16:1) [extracellular space] + Phosphate [cytosol]. Phosphatidylglycerophosphate transport via ABC system (n-C16:1, periplasm), encoded by M970_030150-t41_1-p1 or M970_101160-t41_1-p1 or M970_111190-t41_1-p1.
- ATP [cytosol] + H2O [cytosol] + Phosphatidylglycerophosphate (dioctadecanoyl, n-C18:0) [cytosol] => ADP [cytosol] + H+ [cytosol] + Phosphatidylglycerophosphate (dioctadecanoyl, n-C18:0) [extracellular space] + Phosphate [cytosol]. Phosphatidylglycerophosphate transport via ABC system (n-C18:0, periplasm), encoded by M970_030150-t41_1-p1 or M970_101160-t41_1-p1 or M970_111190-t41_1-p1.
- ATP [cytosol] + Core oligosaccharide lipid A diphosphate [extracellular space] + H2O [cytosol] => ADP [cytosol] + Core oligosaccharide lipid A diphosphate [cytosol] + H+ [cytosol] + Phosphate [cytosol]. Core oligosaccharide lipid A diphosphate transport via ABC system (periplasm to extracellular), encoded by M970_080070-t41_1-p1 or M970_101460-t41_1-p1.
- ATP [cytosol] + H2O [cytosol] + 1,2-didodecanoyl-sn-glycerol 3-phosphate [cytosol] => ADP [cytosol] + H+ [cytosol] + 1,2-didodecanoyl-sn-glycerol 3-phosphate [extracellular space] + Phosphate [cytosol]. Phosphatidate transport via ABC system (n-C12:0, periplasm), encoded by M970_030150-t41_1-p1 or M970_101160-t41_1-p1 or M970_111190-t41_1-p1.
- ATP [cytosol] + H2O [cytosol] + 1,2-dioctadecanoyl-sn-glycerol 3-phosphate [cytosol] => ADP [cytosol] + H+ [cytosol] + 1,2-dioctadecanoyl-sn-glycerol 3-phosphate [extracellular space] + Phosphate [cytosol]. Phosphatidate transport via ABC system (n-C18:0, periplasm), encoded by M970_030150-t41_1-p1 or M970_101160-t41_1-p1 or M970_111190-t41_1-p1.
- ATP [cytosol] + H2O [cytosol] + 1,2-dioctadec-11-enoyl-sn-glycerol 3-phosphate [cytosol] => ADP [cytosol] + H+ [cytosol] + 1,2-dioctadec-11-enoyl-sn-glycerol 3-phosphate [extracellular space] + Phosphate [cytosol]. Phosphatidate transport via ABC system (n-C18:1, periplasm), encoded by M970_030150-t41_1-p1 or M970_101160-t41_1-p1 or M970_111190-t41_1-p1.
- ATP [cytosol] + H2O [cytosol] + Phosphatidylethanolamine (didodecanoyl, n-C12:0) [cytosol] => ADP [cytosol] + H+ [cytosol] + Phosphatidylethanolamine (didodecanoyl, n-C12:0) [extracellular space] + Phosphate [cytosol]. Phosphatidylethanolamine transport via ABC system (n-C12:0, periplasm), encoded by M970_030150-t41_1-p1 or M970_101160-t41_1-p1 or M970_111190-t41_1-p1.
- ATP [cytosol] + H2O [cytosol] + Phosphatidylethanolamine (dioctadecanoyl, n-C18:0) [cytosol] => ADP [cytosol] + H+ [cytosol] + Phosphatidylethanolamine (dioctadecanoyl, n-C18:0) [extracellular space] + Phosphate [cytosol]. Phosphatidylethanolamine transport via ABC system (n-C18:0, periplasm), encoded by M970_030150-t41_1-p1 or M970_101160-t41_1-p1 or M970_111190-t41_1-p1.
- ATP [cytosol] + H2O [cytosol] + Phosphatidylethanolamine (dioctadec-11-enoyl, n-C18:1) [cytosol] => ADP [cytosol] + H+ [cytosol] + Phosphatidylethanolamine (dioctadec-11-enoyl, n-C18:1) [extracellular space] + Phosphate [cytosol]. Phosphatidylethanolamine transport via ABC system (n-C18:1, periplasm), encoded by M970_030150-t41_1-p1 or M970_101160-t41_1-p1 or M970_111190-t41_1-p1.
- protein [cytosol] => protein [extracellular]. Protein_t, no gene assigned.
- ATP [cytosol] + Cadmium [extracellular space] + H2O [cytosol] => ADP [cytosol] + Cadmium [cytosol] + H+ [cytosol] + Phosphate [cytosol]. CD2abc2 (EC 3.6.3.46), encoded by M970_071490-t41_1-p1.
- ATP [cytosol] + Cadmium [cytosol] + H2O [cytosol] => ADP [cytosol] + Cadmium [extracellular space] + H+ [cytosol] + Phosphate [cytosol]. Cadmium transport out via ABC system (EC 3.6.3.3, 3.6.3.46), encoded by M970_071490-t41_1-p1.
- ATP [cytosol] + H2O [cytosol] + D-Ribose [extracellular space] => ADP [cytosol] + H+ [cytosol] + Phosphate [cytosol] + D-Ribose [cytosol]. D-ribose transport via ABC system (EC 3.6.3.17), no gene assigned.
- ATP [cytosol] + H2O [cytosol] + D-Ribose [cytosol] => ADP [cytosol] + H+ [cytosol] + Phosphate [cytosol] + D-Ribose [extracellular space]. D ribose transport out via ABC system, no gene assigned.
- ATP [cytosol] + Core oligosaccharide lipid A [cytosol] + H2O [cytosol] => ADP [cytosol] + Core oligosaccharide lipid A [extracellular space] + H+ [cytosol] + Phosphate [cytosol]. Core oligosaccharide lipid A transport via ABC system (periplasm), encoded by M970_101160-t41_1-p1 or M970_111190-t41_1-p1.
- ATP [cytosol] + Core oligosaccharide lipid A [extracellular space] + H2O [cytosol] => ADP [cytosol] + Core oligosaccharide lipid A [cytosol] + H+ [cytosol] + Phosphate [cytosol]. Core oligosaccharide lipid A transport via ABC system (periplasm to extracellular), encoded by M970_080070-t41_1-p1 or M970_101460-t41_1-p1.
- ATP [cytosol] + H2O [cytosol] + KDO(2)-lipid IV(A) [cytosol] => ADP [cytosol] + H+ [cytosol] + KDO(2)-lipid IV(A) [extracellular space] + Phosphate [cytosol]. KDO(2)-lipid IV A transport via ABC system (periplasm), encoded by M970_030150-t41_1-p1 or M970_101160-t41_1-p1 or M970_111190-t41_1-p1.
- ATP [cytosol] + H2O [cytosol] + KDO(2)-lipid IV(A) [extracellular space] => ADP [cytosol] + H+ [cytosol] + KDO(2)-lipid IV(A) [cytosol] + Phosphate [cytosol]. KDO(2)-lipid IV A transport via ABC system (periplasm to extracellular), encoded by M970_080070-t41_1-p1 or M970_101460-t41_1-p1.
- ATP [cytosol] + H2O [cytosol] + KDO(2)-lipid (A) [extracellular space] => ADP [cytosol] + H+ [cytosol] + KDO(2)-lipid (A) [cytosol] + Phosphate [cytosol]. Lipid A transport via ABC system (periplasm to extracellular), encoded by M970_080070-t41_1-p1 or M970_101460-t41_1-p1.
- ATP [cytosol] + H2O [cytosol] + KDO(2)-lipid (A) [cytosol] => ADP [cytosol] + H+ [cytosol] + KDO(2)-lipid (A) [extracellular space] + Phosphate [cytosol]. Lipid A transport via ABC system (periplasm), encoded by M970_030150-t41_1-p1 or M970_101160-t41_1-p1 or M970_111190-t41_1-p1.
- ATP [cytosol] + H2O [cytosol] + Cold adapted KDO(2)-lipid (A) [cytosol] => ADP [cytosol] + H+ [cytosol] + Cold adapted KDO(2)-lipid (A) [extracellular space] + Phosphate [cytosol]. Lipid (cold) A transport via ABC system (periplasm), encoded by M970_101160-t41_1-p1 or M970_111190-t41_1-p1.
- ATP [cytosol] + H2O [cytosol] + Cold adapted KDO(2)-lipid (A) [extracellular space] => ADP [cytosol] + H+ [cytosol] + Cold adapted KDO(2)-lipid (A) [cytosol] + Phosphate [cytosol]. Cold lipid A transport via ABC system (periplasm to extracellular), encoded by M970_080070-t41_1-p1 or M970_101460-t41_1-p1.

Genes: M970_111340-t41_1-p1, M970_111580-t41_1-p1, M970_030330-t41_1-p1, M970_040130-t41_1-p1, M970_080070-t41_1-p1, M970_071490-t41_1-p1, M970_020260-t41_1-p1, M970_101460-t41_1-p1, M970_051190-t41_1-p1, M970_050360-t41_1-p1, M970_100960-t41_1-p1, M970_030150-t41_1-p1, M970_101160-t41_1-p1, M970_111190-t41_1-p1, M970_100810-t41_1-p1, M970_100830-t41_1-p1, M970_061130-t41_1-p1, M970_010020-t41_1-p1